AGORA 1.03 Alistipes indistinctus YIT 12060: Glycine, serine, alanine, and threonine metabolism
Organism: Alistipes indistinctus YIT 12060
17 reactions and 22 genes.

reaction | equation | compartment | EC | gene rule | PMID
aspartate kinase, irreversible | L-aspartate(1-) + ATP => 4-Phospho-L-aspartate + ADP | cytosol | - | 742725.3.peg.1047 or 742725.3.peg.1829 or 742725.3.peg.1927 or 742725.3.peg.888 | -
aspartate-semialdehyde dehydrogenase | L-Aspartate 4-semialdehyde + Nicotinamide adenine dinucleotide phosphate + hydrogenphosphate <=> 4-Phospho-L-aspartate + proton + Nicotinamide adenine dinucleotide phosphate - reduced | cytosol | 1.2.1.11 | 742725.3.peg.818 | -
choline dehydrogenase | Choline + Nicotinamide adenine dinucleotide => betaine aldehyde + proton + Nicotinamide adenine dinucleotide - reduced | cytosol | 1.1.1, 1.1.1.1 | g.27472.CDS.1544 | -
homoserine dehydrogenase (NADH) | L-homoserine + Nicotinamide adenine dinucleotide <=> L-Aspartate 4-semialdehyde + proton + Nicotinamide adenine dinucleotide - reduced | cytosol | - | 742725.3.peg.1829 | -
homoserine dehydrogenase (NADPH) | L-homoserine + Nicotinamide adenine dinucleotide phosphate <=> L-Aspartate 4-semialdehyde + proton + Nicotinamide adenine dinucleotide phosphate - reduced | cytosol | 1.1.1.3 | 742725.3.peg.1829 | -
homoserine kinase | ATP + L-homoserine => ADP + proton + O-phosphonato-L-homoserine(2-) | cytosol | 2.7.1.39 | 742725.3.peg.496 | -
Threonine Synthase | Water + O-phosphonato-L-homoserine(2-) => hydrogenphosphate + L-threonine | cytosol | 4.2.3.1 | 742725.3.peg.1547 or 742725.3.peg.495 | -
Threonine Aldolase | L-threonine <=> acetaldehyde + Glycine | cytosol | - | 742725.3.peg.977 | -
glycine-cleavage complex | Glycine + proton + Lipoylprotein => S-Aminomethyldihydrolipoylprotein + carbon dioxide | cytosol | 1.4.4.2 | g.27472.CDS.68 | -
glycine cleavage complex | S-Aminomethyldihydrolipoylprotein + 5,6,7,8-Tetrahydrofolate => Dihydrolipolprotein + 5,10-Methylenetetrahydrofolate + Ammonium | cytosol | 2.1.2.10 | (g.27472.CDS.1918 and g.27472.CDS.968) or g.27472.CDS.585 | -
glycine-cleavage complex | Dihydrolipolprotein + Nicotinamide adenine dinucleotide => proton + Lipoylprotein + Nicotinamide adenine dinucleotide - reduced | cytosol | 1.8.1.4 | g.27472.CDS.1427 or (g.27472.CDS.968 and g.27472.CDS.68) or (g.27472.CDS.968 and unknown genes | -
Glycine Hydroxymethyltransferase, Reversible | L-serine + 5,6,7,8-Tetrahydrofolate <=> Glycine + Water + 5,10-Methylenetetrahydrofolate | cytosol | 2.1.2.1 | 742725.3.peg.1987 | -
glycine C-acetyltransferase | Acetyl-CoA + Glycine <=> L-2-amino-3-oxobutanoic acid + Coenzyme A | cytosol | 2.3.1.29, 2.3.1.37 | 742725.3.peg.221 or 742725.3.peg.2304 | -
L-threonine dehydrogenase | Nicotinamide adenine dinucleotide + L-threonine => L-2-amino-3-oxobutanoic acid + proton + Nicotinamide adenine dinucleotide - reduced | cytosol | 1.1.1.103 | 742725.3.peg.1496 | -
3-Phospho-D-glycerateNAD+ 2-oxidoreductase | 3-Phospho-D-glycerate + Nicotinamide adenine dinucleotide <=> 3-phosphonatooxypyruvate(3-) + proton + Nicotinamide adenine dinucleotide - reduced | cytosol | - | 742725.3.peg.2218 or 742725.3.peg.790 | -
Phosphoserine Transaminase | 3-phosphonatooxypyruvate(3-) + L-glutamate(1-) => 2-Oxoglutarate + O-Phospho-L-serine | cytosol | 2.6.1.52 | 742725.3.peg.2219 | -
Phosphoserine Phosphatase (L-Serine) | Water + O-Phospho-L-serine => hydrogenphosphate + L-serine | cytosol | 3.1.3.3 | - | -

Genes: 742725.3.peg.818, 742725.3.peg.1047, 742725.3.peg.1829, 742725.3.peg.1927, 742725.3.peg.888, g.27472.CDS.1544, g.27472.CDS.68, g.27472.CDS.1918, g.27472.CDS.968, g.27472.CDS.585, g.27472.CDS.1427, 742725.3.peg.1987, 742725.3.peg.221, 742725.3.peg.2304, 742725.3.peg.496, 742725.3.peg.2218, 742725.3.peg.790, 742725.3.peg.2219, 742725.3.peg.977, 742725.3.peg.1496, 742725.3.peg.1547, 742725.3.peg.495